GCA_003697165.2 (dienerlab/2026_strain_course): 1,4-dichlorobenzene degradation
Organism: an organism or community that the file does not name
13 reactions and 7 genes.

reaction | equation | compartment | EC | gene rule | PMID
rxn02747_c0: 4-Carboxymethylenebut-2-en-4-olide lactonohydrolase | H2O + 4-Carboxymethylenebut-2-en-4-olide → H+ + Maleylacetate | cytosol | 3.1.1.45 | CP033092_2_4456 | -
rxn02141_c0: 3-oxoadipate:NAD+ oxidoreductase | H+ + NADH + Maleylacetate → NAD + 3-Oxoadipate | cytosol | 1.3.1.32 | CP033092_2_1142 or CP033092_2_117 or CP033092_2_2327 or CP033092_2_2393 or CP033092_2_2416 or CP033092_2_3471 | -
rxn02142_c0: 3-oxoadipate:NADP+ oxidoreductase | H+ + NADPH + Maleylacetate → NADP + 3-Oxoadipate | cytosol | 1.3.1.32 | CP033092_2_1142 or CP033092_2_117 or CP033092_2_2327 or CP033092_2_2393 or CP033092_2_2416 or CP033092_2_3471 | -
rxn07908_c0: 5-fluoromuconolactone lactonohydrolase | H2O + 5-Fluoromuconolactone ⇌ 2 H+ + Maleylacetate + F- | cytosol | 3.1.1.45 | CP033092_2_4456 | -
rxn07909_c0: 4-fluoromuconolactone lactonohydrolase | H2O + 4-Fluoromuconolactone ⇌ 2 H+ + Maleylacetate + F- | cytosol | 3.1.1.45 | CP033092_2_4456 | -
rxn03800_c0: Protoanemonin lactonohydrolase | H2O + Protoanemonin → H+ + cis-Acetylacrylate | cytosol | 3.1.1.45 | CP033092_2_4456 | -
rxn03801_c0: rxn03801 | H2O + cis-2-Chlorodienelactone → H+ + 2-Chloromaleylacetate | cytosol | 3.1.1.45 | CP033092_2_4456 | -
rxn04650_c0: 4-carboxymethylenebut-2-en-4-olide lactonohydrolase | H2O + 2,5-Dichloro-carboxymethylenebut-2-en-4-olide → H+ + 2,5-Dichloro-4-oxohex-2-enedioate | cytosol | 3.1.1.45 | CP033092_2_4456 | -
rxn04653_c0: 4-carboxymethylenebut-2-en-4-olide lactonohydrolase | H2O + trans-4-Carboxymethylenebut-2-en-4-olide → H+ + Maleylacetate | cytosol | 3.1.1.45 | CP033092_2_4456 | -
rxn15998_c0: 2,3,5-trichlorodienelactone lactonohydrolase | H2O + 2,3,5-Trichlorodienelactone → H+ + 2,3,5-Trichloromaleylacetate | cytosol | 3.1.1.45 | CP033092_2_4456 | -
rxn16082_c0: dienelactone hydrolase | H2O + 3-Chloro-2-methyldienelactone → H+ + 3-Chloro-2-methylmaleylacetate | cytosol | 3.1.1.45 | CP033092_2_4456 | -
rxn16084_c0: dienelactone hydrolase | H2O + 2-Chloro-5-methyl-cis-dienelactone → H+ + 2-Chloro-5-methylmaleylacetate | cytosol | 3.1.1.45 | CP033092_2_4456 | -
rxn16086_c0: maleylacetate reductase | H+ + NADH + 5-Methylmaleylacetate → NAD + 2-Methyl-3-oxoadipate | cytosol | 1.3.1.32 | CP033092_2_1142 or CP033092_2_117 or CP033092_2_2327 or CP033092_2_2393 or CP033092_2_2416 or CP033092_2_3471 | -